One subsystem of 699037.5 (emmamglass/PATHGENN), a genome-scale metabolic model of Clostridioides difficile M68: 62 reactions and 60 genes.
The model file names no subsystems; reactions are grouped by the subsystem or pathway that their identifiers have in BiGG, VMH, KEGG or MetaCyc, so a group may be only a fragment of its pathway.
The model names genes by KEGG entries, such as cdf:CD630_20830. These are probably homologs, not this organism's own genes.

1. Dihydropyrimidinase, EC 3.5.2.2
   Hydrouracil + H2O <=> 3-Ureidopropanoate + H+  (cytosol)
   Genes: cdf:CD630_20830 or cdf:CD630_31780

2. Beta-ureidopropionase, EC 3.5.1.6
   H2O + 2 H+ + 3-Ureidopropanoate => CO2 + NH3 + beta-Alanine  (cytosol)
   Genes: rge:RGE_10000

3. 5,6-Dihydrothymine amidohydrolase, EC 3.5.2.2
   Dihydrothymine + H2O <=> 3-Ureidoisobutyrate + H+  (cytosol)
   Genes: cdf:CD630_20830 or cdf:CD630_31780

4. 3-Ureidoisobutyrate amidohydrolase, EC 3.5.1.6
   H2O + 2 H+ + 3-Ureidoisobutyrate => L-3-Amino-isobutyrate + CO2 + NH3  (cytosol)
   Genes: rge:RGE_10000

5. Dutp Pyrophosphatase, EC 3.6.1.19, 3.6.1.23
   dUTP + H2O => dUMP + PPi + 2 H+  (cytosol)
   Genes: fat:DVK85_12320 or cdf:CD630_24030 or cst:CLOST_0588 or ntr:B0W44_04475

6. ATP:dUMP phosphotransferase, EC 2.7.4.4, 2.7.4.9
   ATP + H+ + dUMP <=> ADP + dUDP  (cytosol)
   Genes: cdf:CD630_35500

7. 2'-Deoxyuridine 5'-diphosphate:oxidized-thioredoxin, EC 1.17.4.1
   UDP + trdrd <=> dUDP + H2O + trdox  (cytosol)
   Genes: cdc:CD196_1123 or cdc:CD196_2783 or cdf:CD630_29940

8. dUTP:uridine 5'-phosphotransferase, EC 2.7.1.48
   Uridine + dUTP <=> H+ + UMP + dUDP  (cytosol)
   Genes: cdc:CD196_0498 or ial:IALB_0134

9. Ump Kinase, EC 2.7.4.14, 2.7.4.22, 2.7.4.4
   ATP + H+ + UMP <=> ADP + UDP  (cytosol)
   Genes: cdc:CD196_1736 or cdf:CD630_21380

10. Rxnqt-4150, EC 3.1.3.5
   H2O + UMP => Phosphate + Uridine  (cytosol)
   Genes: orm:HTY61_18995 or paeh:H70357_07035 or cdf:CD630_25370 or csh:Closa_3590 or cck:Ccar_23420 or caqu:CAQU_08040

11. Uridine:Phosphate Alpha-D-Ribosyltransferase, EC 2.4.2.2, 2.4.2.3
   Uridine + Phosphate <=> Uracil + Ribose 1-phosphate  (cytosol)
   Genes: cdf:CD630_16600 or pdc:CDIF630_01374

12. deoxyuridine:orthophosphate 2-deoxy-D-ribosyltransferase, EC 2.4.2.1, 2.4.2.23, 2.4.2.3
   Phosphate + Deoxyuridine <=> Uracil + deoxyribose-1-phosphate  (cytosol)
   Genes: cdc:CD196_1084 or pdc:CDIF630_01374 or ols:Olsu_1422

13. UMP diphosphorylase, EC 2.4.2.9
   Uracil + PRPP => PPi + H+ + UMP  (cytosol)
   Genes: cdf:CD630_34790 or cdf:CD630_25950

14. ITP:uridine 5'-phosphotransferase, EC 2.7.1.48
   ITP + Uridine <=> H+ + IDP + UMP  (cytosol)
   Genes: cdc:CD196_0498 or ial:IALB_0134

15. ITP:cytidine 5'-phosphotransferase, EC 2.7.1.48
   ITP + Cytidine <=> CMP + H+ + IDP  (cytosol)
   Genes: cdc:CD196_0498 or ial:IALB_0134

16. dGTP:uridine 5'-phosphotransferase, EC 2.7.1.48
   dGTP + Uridine <=> H+ + UMP + dGDP  (cytosol)
   Genes: cdc:CD196_0498 or ial:IALB_0134

17. GTP:uridine 5'-phosphotransferase, EC 2.7.1.48
   GTP + Uridine <=> GDP + H+ + UMP  (cytosol)
   Genes: cdc:CD196_0498 or ial:IALB_0134

18. UTP:uridine 5'-phosphotransferase, EC 2.7.1.48
   UTP + Uridine <=> UDP + H+ + UMP  (cytosol)
   Genes: cdc:CD196_0498 or ial:IALB_0134

19. dCTP:uridine 5'-phosphotransferase, EC 2.7.1.48
   Uridine + dCTP <=> H+ + UMP + dCDP  (cytosol)
   Genes: cdc:CD196_0498 or ial:IALB_0134

20. dTTP:uridine 5'-phosphotransferase, EC 2.7.1.48
   Uridine + TTP <=> H+ + UMP + dTDP  (cytosol)
   Genes: cdc:CD196_0498 or ial:IALB_0134

21. ATP:uridine 5'-phosphotransferase, EC 2.7.1.48
   ATP + Uridine <=> ADP + H+ + UMP  (cytosol)
   Genes: cdc:CD196_0498 or ial:IALB_0134

22. dATP:uridine 5'-phosphotransferase, EC 2.7.1.48
   dATP + Uridine <=> H+ + UMP + dADP  (cytosol)
   Genes: cdc:CD196_0498 or ial:IALB_0134

23. dATP:cytidine 5'-phosphotransferase, EC 2.7.1.48
   dATP + Cytidine <=> CMP + H+ + dADP  (cytosol)
   Genes: cdc:CD196_0498 or ial:IALB_0134

24. Thymidylate Kinase, EC 2.7.4.12, 2.7.4.13, 2.7.4.9
   dTMP + ATP + H+ <=> dTDP + ADP  (cytosol)
   Genes: cdf:CD630_35500

25. dTTP:cytidine 5'-phosphotransferase, EC 2.7.1.48
   TTP + Cytidine <=> CMP + H+ + dTDP  (cytosol)
   Genes: cdc:CD196_0498 or ial:IALB_0134

26. 2'-Deoxycytidine diphosphate:oxidized-thioredoxin 2'-oxidoreductase, EC 1.17.4.1
   CDP + trdrd <=> dCDP + H2O + trdox  (cytosol)
   Genes: cdc:CD196_1123 or cdc:CD196_2783 or cdf:CD630_29940

27. Cytidylate Kinase, EC 2.7.4.14, 2.7.4.25
   dCMP + ATP + H+ <=> ADP + dCDP  (cytosol)
   Genes: cdc:CD196_1736

28. dCTP:cytidine 5'-phosphotransferase, EC 2.7.1.48
   dCTP + Cytidine <=> CMP + H+ + dCDP  (cytosol)
   Genes: cdc:CD196_0498 or ial:IALB_0134

29. Thioredoxin Reductase (Nadph), EC 1.6.4.5, 1.8.1.9
   NADPH + H+ + trdox <=> NADP + trdrd  (cytosol)
   Genes: cdf:CD630_21170 or cdf:CD630_23560 or mcht:MCHIJ_41150 or pdc:CDIF630_01876 or chy:CHY_0560 or mkr:MKOR_10210

30. dGTP:cytidine 5'-phosphotransferase, EC 2.7.1.48
   dGTP + Cytidine <=> CMP + H+ + dGDP  (cytosol)
   Genes: cdc:CD196_0498 or ial:IALB_0134

31. Thymidine:Phosphate Deoxy-Alpha-D-Ribosyltransferase, EC 2.4.2.2, 2.4.2.4
   Thymidine + Phosphate <=> deoxyribose-1-phosphate + Thymine  (cytosol)
   Genes: cdf:CD630_16600 or pdc:CDIF630_01374

32. 5-Methylcytosine aminohydrolase, EC 3.5.4.1
   5-Methylcytosine + H2O + H+ <=> Thymine + NH3  (cytosol)
   Genes: loki:Lokiarch_40350

33. Cytidine:orthophosphate alpha-D-ribosyltransferase, EC 2.4.2.2
   Cytosine + Ribose 1-phosphate => Cytidine + Phosphate  (cytosol)
   Genes: cdf:CD630_16600 or pdc:CDIF630_01374

34. Cytidine Deaminase, EC 3.5.4.5
   H2O + H+ + Cytidine <=> NH3 + Uridine  (cytosol)
   Genes: cdc:CD196_0730 or cdf:CD630_24380

35. UTP:cytidine 5'-phosphotransferase, EC 2.7.1.48
   UTP + Cytidine <=> UDP + CMP + H+  (cytosol)
   Genes: cdc:CD196_0498 or ial:IALB_0134

36. dUTP:cytidine 5'-phosphotransferase, EC 2.7.1.48
   dUTP + Cytidine <=> CMP + H+ + dUDP  (cytosol)
   Genes: cdc:CD196_0498 or ial:IALB_0134

37. ATP:cytidine 5'-phosphotransferase, EC 2.7.1.-, 2.7.1.213, 2.7.1.48
   ATP + Cytidine <=> ADP + CMP + H+  (cytosol)
   Genes: cdc:CD196_0498 or ial:IALB_0134

38. GTP:cytidine 5'-phosphotransferase, EC 2.7.1.-, 2.7.1.48
   GTP + Cytidine <=> GDP + CMP + H+  (cytosol)
   Genes: cdc:CD196_0498 or ial:IALB_0134

39. 5'-Nucleotidase (Dump), EC 3.1.3.5
   H2O + dUMP => Phosphate + Deoxyuridine  (cytosol)
   Genes: orm:HTY61_18995 or paeh:H70357_07035 or cdf:CD630_25370 or csh:Closa_3590 or cck:Ccar_23420 or caqu:CAQU_08040

40. Deoxycytidine aminohydrolase, EC 3.5.4.14, 3.5.4.5
   Deoxycytidine + H2O + H+ <=> Deoxyuridine + NH3  (cytosol)
   Genes: cdc:CD196_0730 or cdf:CD630_24380

41. Dcmp Aminohydrolase, EC 3.5.4.12
   H2O + H+ + dCMP <=> NH3 + dUMP  (cytosol)
   Genes: cdf:CD630_34770 or cdf:CD630_18990

42. 5,10-Methylenetetrahydrofolate,Nadph:Dump C-Methyltransferase, EC 2.1.1.148
   5-10-Methylenetetrahydrofolate + dUMP + FADH2 <=> FAD + Tetrahydrofolate + dTMP  (cytosol)
   Genes: cdf:CD630_00540

43. 5'-nucleotidase (dTMP), EC 3.1.3.35, 3.1.3.5
   H2O + dTMP => Phosphate + Thymidine  (cytosol)
   Genes: orm:HTY61_18995 or paeh:H70357_07035 or cdf:CD630_25370 or csh:Closa_3590 or cck:Ccar_23420 or caqu:CAQU_08040

44. CARBPSYN-RXN, EC 6.3.5.5
   H2O + 2 ATP + L-Glutamine + H2CO3 => 2 ADP + Phosphate + L-Glutamate + 2 H+ + Carbamoylphosphate  (cytosol)
   Genes: haxi:HAALTHF_04080n or cdf:CD630_35890 or cdf:CD630_35880 or cdc:CD196_3382 or cdf:CD630_35910

45. ASPCARBTRANS-RXN, EC 2.1.3.2
   L-Aspartate + Carbamoylphosphate => Phosphate + H+ + N-Carbamoyl-L-aspartate  (cytosol)
   Genes: cdf:CD630_01840

46. Dihydroorotase, EC 3.5.2.3
   N-Carbamoyl-L-aspartate + H+ <=> H2O + S-Dihydroorotate  (cytosol)
   Genes: ful:C4N20_09200 or cdc:CD196_3456 or cdc:CD196_1398

47. (S)-Dihydroorotate:Nad+ Oxidoreductase, EC 1.3.1.14, 1.3.3.2
   S-Dihydroorotate + NAD <=> Orotate + NADH + H+  (cytosol)
   Genes: roc:HF520_15120 or cdf:CD630_01860 or tsu:Tresu_2513 or abi:Aboo_0832

48. OPRT, EC 2.4.2.10
   Orotidylic acid + PPi + H+ <=> PRPP + Orotate  (cytosol)
   Genes: cdf:CD630_01870

49. Dihydroorotate Dehydrogenase (Ambiguous), EC 1.3.3.1, 1.3.98.1
   O2 + S-Dihydroorotate => H2O2 + Orotate  (cytosol)
   Genes: cdc:CD196_1941

50. P1,P4-Bis(5'-Uridyl)-Tetraphosphate Uridylohydrolase, EC 3.6.1.17
   UppppU + H2O => UMP + UTP + H+  (cytosol)
   Genes: tth:TT_C1859

51. CTP synthase, EC 6.3.4.2
   H2O + ATP + L-Glutamine + UTP => ADP + Phosphate + L-Glutamate + CTP + 2 H+  (cytosol)
   Genes: hhm:BN341_18130

52. Utp:Ammonia Ligase (Adp-Forming), EC 6.3.4.2
   ATP + NH3 + UTP => ADP + Phosphate + CTP + 2 H+  (cytosol)
   Genes: hhm:BN341_18130

53. 3-Hydroxypropionate:Nadp+ Oxidoreductase, EC 1.1.1.-, 1.1.1.298
   Hydracrylic acid + NADP <=> 3-Oxopropanoate + NADPH + H+  (cytosol)
   Genes: ccun:CCUN_0826

54. Cytidylate Kinase, EC 2.7.4.14, 2.7.4.25
   ATP + CMP + H+ <=> ADP + CDP  (cytosol)
   Genes: cdc:CD196_1736

55. 5'-Nucleotidase (Dcmp), EC 3.1.3.-, 3.1.3.5
   H2O + dCMP => Phosphate + Deoxycytidine  (cytosol)
   Genes: orm:HTY61_18995 or paeh:H70357_07035 or cdf:CD630_25370 or csh:Closa_3590 or cck:Ccar_23420 or caqu:CAQU_08040

56. Cytidine-5'-Monophosphate Phosphohydrolase, EC 3.1.3.5, 3.1.3.91
   H2O + CMP => Phosphate + Cytidine  (cytosol)
   Genes: orm:HTY61_18995 or paeh:H70357_07035 or cdf:CD630_25370 or csh:Closa_3590 or cck:Ccar_23420 or caqu:CAQU_08040

57. Cytosine aminohydrolase, EC 3.5.4.1
   H2O + H+ + Cytosine => NH3 + Uracil  (cytosol)
   Genes: loki:Lokiarch_40350

58. 2',3'-Cyclic UMP 3'-nucleotidohydrolase, EC 3.1.4.16
   2',3'-Cyclic UMP + H2O <=> 3'-UMP + H+  (cytosol)
   Genes: psor:RSJ16_04585 or cck:Ccar_23420 or psor:RSJ16_04590

59. 3'-nucleotidase (3'-UMP), EC 3.1.3.6
   H2O + 3'-UMP => Phosphate + Uridine  (cytosol)
   Genes: psor:RSJ16_04585 or cck:Ccar_23420 or psor:RSJ16_04590

60. 2',3'-Cyclic CMP 3'-nucleotidohydrolase, EC 3.1.4.16
   2',3'-Cyclic CMP + H2O <=> 3'-CMP + H+  (cytosol)
   Genes: psor:RSJ16_04585 or cck:Ccar_23420 or psor:RSJ16_04590

61. 3'-nucleotidase (3'-cMP), EC 3.1.3.6
   H2O + 3'-CMP => Phosphate + Cytidine  (cytosol)
   Genes: psor:RSJ16_04585 or cck:Ccar_23420 or psor:RSJ16_04590

62. ODCase, EC 4.1.1.23
   H+ + Orotidylic acid => CO2 + UMP  (cytosol)
   Genes: cdf:CD630_35920

Genes: cdf:CD630_16600, pdc:CDIF630_01374, cdf:CD630_20830, cdf:CD630_31780, cdc:CD196_0730, cdf:CD630_24380, roc:HF520_15120, cdf:CD630_01860, tsu:Tresu_2513, abi:Aboo_0832, fat:DVK85_12320, cdf:CD630_24030, cst:CLOST_0588, ntr:B0W44_04475, ful:C4N20_09200, cdc:CD196_3456, cdc:CD196_1398, haxi:HAALTHF_04080n, cdf:CD630_35890, cdf:CD630_35880, cdc:CD196_3382, cdf:CD630_35910, cdc:CD196_1123, cdc:CD196_2783, cdf:CD630_29940, tth:TT_C1859, ccun:CCUN_0826, cdf:CD630_01870, cdc:CD196_1736, cdf:CD630_21380, cdf:CD630_35500, orm:HTY61_18995, paeh:H70357_07035, cdf:CD630_25370, csh:Closa_3590, cck:Ccar_23420, caqu:CAQU_08040, cdc:CD196_1084, ols:Olsu_1422, cdf:CD630_21170, cdf:CD630_23560, mcht:MCHIJ_41150, pdc:CDIF630_01876, chy:CHY_0560, mkr:MKOR_10210, loki:Lokiarch_40350, cdf:CD630_01840, cdf:CD630_34790, cdf:CD630_25950, rge:RGE_10000, cdf:CD630_34770, cdf:CD630_18990, psor:RSJ16_04585, psor:RSJ16_04590, cdf:CD630_35920, cdc:CD196_0498, ial:IALB_0134, hhm:BN341_18130, cdc:CD196_1941, cdf:CD630_00540

Subsystem: Pyrimidine metabolism